Pathogenic Escherichia coli infection - Erwinia sp. LJJL01
KEGG pathway erwl05130
Organism: Erwinia sp. LJJL01 (Prokaryotes > Bacteria > Enterobacteria > Erwinia)
Derived from the reference map by orthology, which does not show that the pathway is active here.
Only part of this genome's gene assignments is listed here.
Class: Human Diseases > Infectious disease: bacterial

## Genes
* gapA (ACLI4M_19810): glyceraldehyde 3-phosphate dehydrogenase (phosphorylating) [K00134; EC 1.2.1.12]
* gap (ACLI4M_20945): glyceraldehyde 3-phosphate dehydrogenase (phosphorylating) [K00134; EC 1.2.1.12]
